4 hydroxyphenylacetate catabolism in Prevotella micans DSM 21469 JCM 16134
Subsystem of EMBL GEMs Prevotella micans DSM 21469 JCM 16134, a genome-scale metabolic model of Prevotella micans DSM 21469 JCM 16134. It holds 4 reactions and 2 genes.
The model file names no subsystems; reactions are grouped by the subsystem or pathway that their identifiers have in BiGG, VMH, KEGG or MetaCyc, so a group may be only a fragment of its pathway.

1. 4 hydroxyphenylacetate 3 monooxygenase FADH2, EC 1.14.14.9
   FADH2 + O2 + 4-Hydroxyphenylacetate → FAD + H2O + 3-4-Dihydroxyphenylacetate  (cytosol)
   Genes: WP_006952911.1

2. 3 4 dihydroxyphenylacetate 2 3 dioxygenase, EC 1.13.11.15
   O2 + 3-4-Dihydroxyphenylacetate → H+ + 2-Hydroxy-5-carboxymethylmuconate-Semialdehyde  (cytosol)

3. 4 carboxy 2 hydroxymuconate 6 semialdehyde dehydrogenase, EC 1.2.1.60
   H2O + NAD+ + 2-Hydroxy-5-carboxymethylmuconate-Semialdehyde → 2 H+ + NADH + 5-Carboxymethyl-2-hydroxymuconate  (cytosol)

4. 5 carboxy 2 oxohept 3 enedioate decarboxylation
   H+ + 5-Carboxy-2-oxohept-3-enedioate → CO2 + 2-Hydroxyhepta-2-4-dienedioate  (cytosol)
   Genes: WP_006953414.1

Genes: WP_006952911.1, WP_006953414.1